Glycolysis/gluconeogenesis in Streptococcus agalactiae MRI Z1 219
Subsystem of AGORA2 Streptococcus agalactiae MRI Z1 219, a genome-scale metabolic model of Streptococcus agalactiae MRI Z1 219, version 2.01. It holds 34 reactions and 51 genes.

1. 6-phospho-beta-glucosidase, EC 3.2.1.86
   H2O + Salicin 6-phosphate => 2-(Hydroxymethyl)phenol + D-Glucose 6-phosphate  (cytosol)
   Genes: SAG0167_RS118585 or WP_001918280.1 or WP_000215675.1 or SAG0167_RS117185
   MetaNetX MNXR68225

2. alpha-D-Glucose 6-phosphate ketol-isomerase, EC 5.3.1.9
   D-Glucose 6-phosphate <=> beta-D-glucose 6-phosphate  (cytosol)
   Genes: QOR44_RS02235 [WP_000148892.1] or SAG0167_RS118900
   MetaNetX MNXR69084

3. beta-D-Glucose 6-phosphate ketol-isomerase, EC 5.3.1.9
   beta-D-glucose 6-phosphate <=> D-Fructose 6-phosphate  (cytosol)
   Genes: SAG0167_RS118900 or QOR44_RS02235 [WP_000148892.1]
   MetaNetX MNXR82946

4. Phosphofructokinase, EC 2.7.1.11
   ATP + D-Fructose 6-phosphate => ADP + D-Fructose 1,6-bisphosphate + H+  (cytosol)
   Genes: 1154882.3.1692_22.peg
   MetaNetX MNXR102507

5. Fructose-Bisphosphate Aldolase, EC 4.1.2.13
   D-Fructose 1,6-bisphosphate <=> Dihydroxyacetone phosphate + Glyceraldehyde 3-phosphate  (cytosol)
   Genes: 1154882.3.214_5.peg
   Rhea 14732; KEGG R01068; MetaNetX MNXR99459

6. Triose-Phosphate Isomerase, EC 5.3.1.1
   Dihydroxyacetone phosphate <=> Glyceraldehyde 3-phosphate  (cytosol)
   Genes: 1154882.3.554_45.peg
   KEGG R01015; MetaNetX MNXR104918

7. glyceraldehyde-3-phosphate dehydrogenase (NADP+) irreversible
   Glyceraldehyde 3-phosphate + H2O + NADP+ => 3-Phospho-D-glycerate + 2 H+ + NADPH  (cytosol)
   Genes: SAG0167_RS118730

8. Phosphoglycerate Kinase, EC 2.7.2.3
   3-Phospho-D-glycerate + ATP <=> 3-Phospho-D-glyceroyl phosphate + ADP  (cytosol)
   Genes: 1154882.3.1470_30.peg
   Rhea 14804; KEGG R01512; MetaNetX MNXR102538

9. Glyceraldehyde-3-Phosphate Dehydrogenase, EC 1.2.1.12, 1.2.1.59
   Glyceraldehyde 3-phosphate + NAD+ + phosphate <=> 3-Phospho-D-glyceroyl phosphate + H+ + NADH  (cytosol)
   Rhea 10303; KEGG R01061; MetaNetX MNXR100040

10. D-Glyceraldehyde-3-phosphate:NADP+ oxidoreductase(phosphorylating), EC 1.2.1.13, 1.2.1.59
   Glyceraldehyde 3-phosphate + NADP+ + phosphate <=> 3-Phospho-D-glyceroyl phosphate + H+ + NADPH  (cytosol)
   Genes: 1154882.3.494_12.peg
   MetaNetX MNXR50925

11. Phosphoglycerate Mutase, EC 5.4.2.1, 5.4.2.11, 5.4.2.12
   D-Glycerate 2-phosphate <=> 3-Phospho-D-glycerate  (cytosol)
   Genes: 1154882.3.553_33.peg
   Rhea 15904; KEGG R01518; MetaNetX MNXR102547

12. Fructose-Bisphosphatase, EC 3.1.3.11
   D-Fructose 1,6-bisphosphate + H2O => D-Fructose 6-phosphate + phosphate  (cytosol)
   Genes: 1154882.3.1125_9.peg
   MetaNetX MNXR99465

13. Glucose-6-Phosphate Isomerase, EC 5.3.1.9
   D-Glucose 6-phosphate <=> D-Fructose 6-phosphate  (cytosol)
   Genes: 1154882.3.459_27.peg
   MetaNetX MNXR102535

14. Phosphoglucomutase, EC 5.4.2.2, 5.4.2.5, 5.4.2.8
   D-Glucose 1-phosphate <=> D-Glucose 6-phosphate  (cytosol)
   Genes: WP_001106852.1 or WP_000222544.1 or SAG0167_RS117355
   KEGG R08639; MetaNetX MNXR102548

15. Salicin 6 phosphate glucohydrolase, EC 3.2.1.86
   H2O + Salicin 6-phosphate => 2-(Hydroxymethyl)phenol + beta-D-glucose 6-phosphate  (cytosol)
   Genes: (WP_001918280.1 or SAG0167_RS118585 or SAG0167_RS117185 or WP_000215675.1) or (WP_000215675.1 or SAG0167_RS117185 or SAG0167_RS118585 or WP_001918280.1)
   MetaNetX MNXR54928

16. Arbutin 6-phosphate glucohydrolase, EC 3.2.1.86
   Arbutin 6-phosphate + H2O => D-Glucose 6-phosphate + Hydroquinone  (cytosol)
   Genes: SAG0167_RS118585 or WP_001918280.1 or SAG0167_RS117185 or WP_000215675.1
   MetaNetX MNXR80352

17. Arbutin 6-phosphate glucohydrolase, EC 3.2.1.86
   Arbutin 6-phosphate + H2O => beta-D-glucose 6-phosphate + Hydroquinone  (cytosol)
   Genes: (SAG0167_RS117185 or WP_000215675.1 or SAG0167_RS118585 or WP_001918280.1) or (SAG0167_RS117185 or WP_000215675.1 or SAG0167_RS118585 or WP_001918280.1)
   MetaNetX MNXR79708

18. alcohol dehydrogenase (ethanol), EC 1.1.1.1, 1.1.1.71
   Ethanol + NAD+ <=> Acetaldehyde + H+ + NADH  (cytosol)
   Genes: (QOR44_RS07990 [WP_001200719.1] or SAG0167_RS116940 or SAG0167_RS116935) or (SAG0167_RS116935 or QOR44_RS07990 [WP_001200719.1] or SAG0167_RS116940)
   Rhea 25293; KEGG R00754; MetaNetX MNXR95725

19. Aldehyde Dehydrogenase (Acetaldehyde, NAD), EC 1.2.1.3, 1.2.1.5
   Acetaldehyde + H2O + NAD+ => Acetate + 2 H+ + NADH  (cytosol)
   Genes: WP_000323650.1
   Rhea 25297; KEGG R00710; MetaNetX MNXR95749

20. Acetyl Coenzyme A Synthetase, EC 6.2.1.1
   Acetate + ATP + CoA => Acetyl-CoA + AMP + Diphosphate  (cytosol)
   Rhea 23179; KEGG R00235; MetaNetX MNXR95413

21. pyruvate dehydrogenase (dihydrolipoamide) reversible, EC 2.3.1.12
   S-Acetyldihydrolipoamide + CoA <=> Acetyl-CoA + dihydrolipoamide  (cytosol)
   Genes: SAG0167_RS112840
   MetaNetX MNXR55828

22. pyruvate dehydrogenase (dihydrolipoamide dehydrogenase), EC 1.8.1.4
   dihydrolipoamide + NAD+ => H+ + lipoamide + NADH  (cytosol)
   Genes: SAG0167_RS112845 or SAG0167_RS120435
   MetaNetX MNXR55548

23. aldehyde dehydrogenase D glyceraldehyde NAD
   D-Glyceraldehyde + H2O + NAD+ => D-glycerate + 2 H+ + NADH  (cytosol)
   Genes: WP_000323650.1

24. 6-phospho-beta-glucosidase, EC 3.2.1.86
   6-Phospho-beta-D-glucosyl-(1,4)-D-glucose + H2O => D-Glucose 6-phosphate + D-glucose  (cytosol)
   Genes: (WP_000215675.1 or SAG0167_RS117185 or SAG0167_RS118585 or WP_001918280.1) or (SAG0167_RS118585 or WP_001918280.1 or WP_000215675.1 or SAG0167_RS117185)
   MetaNetX MNXR93692

25. aldose 1-epimerase (glucose), reversible, EC 5.1.3.3
   beta D-glucose <=> D-glucose  (cytosol)
   Genes: SAG0167_RS116080 or SAG0167_RS116075 or WP_000119700.1
   MetaNetX MNXR93728

26. Hexokinase (D-Glucose:ATP), EC 2.7.1.1, 2.7.1.2
   ATP + D-glucose => ADP + D-Glucose 6-phosphate + H+  (cytosol)
   Genes: SAG0167_RS115925 or WP_000038546.1
   Rhea 17828; KEGG R00299; MetaNetX MNXR100612

27. Enolase, EC 4.2.1.11
   D-Glycerate 2-phosphate <=> H2O + Phosphoenolpyruvate  (cytosol)
   Genes: 1154882.3.1271_3.peg
   Rhea 10167; KEGG R00658; MetaNetX MNXR97932

28. Pyruvate Kinase, EC 2.7.1.40
   ADP + H+ + Phosphoenolpyruvate => ATP + Pyruvate  (cytosol)
   Genes: 1154882.3.1691_36.peg
   Rhea 18160; KEGG R00200; MetaNetX MNXR103371

29. L-Lactate Dehydrogenase, EC 1.1.1.27
   L-lactate + NAD+ <=> H+ + NADH + Pyruvate  (cytosol)
   Genes: (WP_000197055.1 or SAG0167_RS113085 or SAG0167_RS120100 or QOR44_RS04470 [WP_000127487.1]) or (SAG0167_RS120100 or QOR44_RS04470 [WP_000127487.1] or WP_000197055.1 or SAG0167_RS113085)
   Rhea 23447; KEGG R00703; MetaNetX MNXR101040

30. Pyruvate,phosphate dikinase., EC 2.7.9.1
   ATP + phosphate + Pyruvate => AMP + H+ + Phosphoenolpyruvate + Diphosphate  (cytosol)
   Genes: SAG0167_RS113555 or WP_000448264.1
   MetaNetX MNXR4389

31. fructose-1-phosphate kinase, EC 2.7.1.56
   ATP + D-Fructose 1-phosphate => ADP + D-Fructose 1,6-bisphosphate + H+  (cytosol)
   Genes: (WP_017649749.1 or SAG0167_RS114565 or SAG0167_RS112350 or WP_000604245.1 or SAG0167_RS112315) and (SAG0167_RS111875 or SAG0167_RS112315 or WP_000118168.1 or WP_000640758.1)
   MetaNetX MNXR2301

32. glucose-1-phosphate adenylyltransferase, EC 2.7.7.27
   ATP + D-Glucose 1-phosphate + H+ => ADP alpha-D-glucoside(2-) + Diphosphate  (cytosol)
   Genes: SAG0167_RS112715 and (WP_000787290.1 or SAG0167_RS112710)
   MetaNetX MNXR33815

33. ATPD-glucose 6-phosphotransferase, EC 2.7.1.1
   ATP + beta D-glucose => ADP + beta-D-glucose 6-phosphate + H+  (cytosol)
   Genes: WP_000038546.1 or SAG0167_RS115925
   MetaNetX MNXR5673

34. Phosphofructokinase, EC 2.7.1.11
   ATP + D-Tagatose 6-phosphate => ADP + H+ + D-Tagatose 1,6-biphosphate  (cytosol)
   Genes: ((WP_000118168.1 or WP_000640758.1 or SAG0167_RS111875 or SAG0167_RS112315) and (SAG0167_RS112350 or WP_000604245.1 or SAG0167_RS112315 or WP_017649749.1 or SAG0167_RS114565)) or SAG0167_RS113000 or SAG0167_RS114365
   MetaNetX MNXR4173